Terpenoid backbone biosynthesis in Blautia wexlerae (metagenomic species pangenome msp_0076)
Subsystem of Gut microbiome atlas model msp_0076, a genome-scale metabolic model of Blautia wexlerae (metagenomic species pangenome msp_0076). It holds 16 reactions.
The model file names no subsystems; reactions are grouped by the subsystem or pathway that their identifiers have in BiGG, VMH, KEGG or MetaCyc, so a group may be only a fragment of its pathway.

- 2 NAD + CoA + Mevalonic acid ⇌ 2 NADH + 2 H+ + HMG-CoA in the cytosol. (R)-Mevalonate:NAD+ oxidoreductase (CoA-acetylating) (EC 1.1.1.88), no gene assigned.
- ATP + 5-phosphomevalonate ⇌ ADP + 5-diphosphomevalonate in the cytosol. ATP:(R)-5-phosphomevalonate phosphotransferase (EC 2.7.4.2), no gene assigned.
- ATP + 5-diphosphomevalonate → ADP + Phosphate + CO2 + Isopentenyldiphosphate in the cytosol. ATP:(R)-5-diphosphomevalonate carboxy-lyase (dehydrating) (EC 4.1.1.33), no gene assigned.
- Isopentenyldiphosphate ⇌ DMAPP in the cytosol. Isopentenyl-diphosphate delta3-delta2-isomerase (EC 5.3.3.2), no gene assigned.
- Isopentenyldiphosphate + DMAPP → PPi + Geranyldiphosphate in the cytosol. Dimethylallyl-diphosphate:isopentenyl-diphosphate (EC 2.5.1.1, 2.5.1.10, 2.5.1.29), no gene assigned.
- Isopentenyldiphosphate + Geranyldiphosphate → PPi + Farnesyldiphosphate in the cytosol. Geranyl-diphosphate:isopentenyl-diphosphate geranyltrans-transferase (EC 2.5.1.1, 2.5.1.10, 2.5.1.29), no gene assigned.
- Isopentenyldiphosphate + Farnesyldiphosphate → PPi + Geranylgeranyl diphosphate in the cytosol. trans,trans-Farnesyl-diphosphate:isopentenyl-diphosphate (EC 2.5.1.29), no gene assigned.
- 7 Isopentenyldiphosphate + Farnesyldiphosphate → 7 PPi + all trans Decaprenyl diphosphate in the cytosol. decaprenyl synthase (EC 2.5.1.91), no gene assigned.
- 7 Isopentenyldiphosphate + trans,trans,cis-Geranylgeranyl diphosphate → 7 PPi + Bactoprenyl diphosphate in the cytosol. di-trans,poly-cis-Decaprenyl-diphosphate:isopentenyl-diphosphate (EC 2.5.1.31), no gene assigned.
- CTP + 2-C-methyl-D-erythritol4-phosphate ⇌ PPi + 4--cytidine5-diphospho-2-C-methyl-D-erythritol in the cytosol. CTP: 2-C-Methyl-D-erythritol 4-phosphate cytidylyltransferase (EC 2.7.7.60), no gene assigned.
- ATP + 4--cytidine5-diphospho-2-C-methyl-D-erythritol ⇌ ADP + 2-phospho-4--cytidine5-diphospho-2-C-methyl-D-erythritol in the cytosol. ATP: 4-(Cytidine 5'-diphospho)-2-C-methyl-D-erythritol (EC 2.7.1.148), no gene assigned.
- CMP + 2-C-methyl-D-erythritol2-4-cyclodiphosphate → 2-phospho-4--cytidine5-diphospho-2-C-methyl-D-erythritol in the cytosol. 2-Phospho-4-(cytidine 5'-diphospho)-2-C-methyl-D-erythritol (EC 4.6.1.12), no gene assigned.
- NADP + 2-C-methyl-D-erythritol4-phosphate ⇌ NADPH + H+ + 1-deoxy-D-xylulose5-phosphate in the cytosol. 1-Deoxy-D-xylulose-5-phosphate isomeroreductase (EC 1.1.1.267), no gene assigned.
- 2-C-methyl-D-erythritol2-4-cyclodiphosphate + 2 Reducedferredoxin ⇌ H2O + 1-Hydroxy-2-methyl-2-butenyl 4-diphosphate + 2 Oxidizedferredoxin in the cytosol. (E)-4-hydroxy-3-methylbut-2-en-1-yl-diphosphate:oxidized ferredoxinoxidoreductase (hydrating) (EC 1.17.7.1), no gene assigned.
- NADPH + H+ + 1-Hydroxy-2-methyl-2-butenyl 4-diphosphate → H2O + NADP + Isopentenyldiphosphate in the cytosol. isopentenyl-diphosphate:NAD(P)+ oxidoreductase (EC 1.17.1.2), no gene assigned.
- NADH + H+ + 1-Hydroxy-2-methyl-2-butenyl 4-diphosphate → H2O + NAD + DMAPP in the cytosol. 1-hydroxy-2-methyl-2-(E)-butenyl 4-diphosphate reductase (dmpp) (EC 1.17.1.2), no gene assigned.